Alanine and Aspartate Metabolism in an organism or community that the file does not name
Subsystem of SRR9222439.asm1 (Gibbons-Lab/2021_microbiome_course_data), a genome-scale metabolic model of an organism or community that the file does not name. It holds 7 reactions and 11 genes.
The model file names no subsystems; reactions are grouped by the subsystem or pathway that their identifiers have in BiGG, VMH, KEGG or MetaCyc, so a group may be only a fragment of its pathway.

1. Alanine racemase, EC 5.1.1.1
   L-Alanine <-> D-Alanine  (cytosol)
   Genes: k141_56_156 or k141_76_280

2. L-alanine transaminase, EC 2.6.1.2
   2-Oxoglutarate + L-Alanine <-> L-Glutamate + Pyruvate  (cytosol)
   Genes: k141_68_65 or k141_76_132 or k141_76_357 or k141_76_389

3. Aspartate transaminase, EC 2.6.1.1
   2-Oxoglutarate + L-Aspartate <-> L-Glutamate + Oxaloacetate  (cytosol)
   Genes: k141_13_9 or k141_67_65 or k141_76_132 or k141_76_357 or k141_76_389

4. L-asparaginase, EC 3.5.1.1, 3.5.1.38, 3.5.5.4
   L-Asparagine + H2O -> L-Aspartate + Ammonium  (periplasm)
   Genes: k141_67_96

5. L-asparaginase, EC 3.5.1.1, 3.5.1.38, 3.5.5.4
   L-Asparagine + H2O -> L-Aspartate + Ammonium  (cytosol)
   Genes: k141_67_96 or k141_76_507 or k141_81_111

6. Asparagine synthase (glutamine-hydrolysing), EC 6.3.5.4
   L-Aspartate + ATP + L-Glutamine + H2O -> AMP + L-Asparagine + L-Glutamate + H+ + Diphosphate  (cytosol)
   Genes: k141_76_507

7. Asparagine synthetase, EC 6.3.1.1, 6.3.5.4
   L-Aspartate + ATP + Ammonium -> AMP + L-Asparagine + H+ + Diphosphate  (cytosol)
   Genes: k141_67_96